Pentose and glucuronate interconversions in Burkholderia cenocepacia (strain AU 1054)
Subsystem of Path2Models BMID000000141218, a genome-scale metabolic model of Burkholderia cenocepacia (strain AU 1054). It holds 11 reactions and 30 genes.
The model assigns no subsystems; reactions are grouped by the KEGG pathway of their KEGG reaction, so a group may be only a fragment of its pathway. Arrows are two-way because the pipeline did not curate directions.

1. D-Ribulose-5-phosphate 3-epimerase, EC 5.1.3.1
   D-xylulose 5-phosphate(2-) ⇌ D-ribulose 5-phosphate(2-)  (intracellular)
   Genes: Bcen_2569 or MetaCyc_GHKX_2623_MONOMER

2. ATP:D-xylulose 5-phosphotransferase, EC 2.7.1.17
   H(+) + D-xylulose 5-phosphate(2-) + ADP ⇌ ATP + D-Xylulose  (intracellular)
   Genes: Bcen_1976 or Bcen_1995 or Bcen_3551 or Bcen_5066 or Bcen_6505

3. D-arabinitol:NAD 4-oxidoreductase, EC 1.1.1.11
   H(+) + NADH(2-) + D-Xylulose ⇌ D-arabinitol + NAD(+)  (intracellular)
   Genes: Bcen_1975

4. Xylitol:NAD+ 2-oxidoreductase (D-xylulose-forming), EC 1.1.1.9
   H(+) + NADH(2-) + D-Xylulose ⇌ xylitol + NAD(+)  (intracellular)
   Genes: Bcen_5063

5. UDP-glucose:NAD+ 6-oxidoreductase, EC 1.1.1.22
   H2O + UDP-D-glucose(2-) + 2 NAD(+) ⇌ 3 H(+) + 2 NADH(2-) + UDP-alpha-D-glucuronate(3-)  (intracellular)
   Genes: Bcen_0572 or Bcen_4542 or MetaCyc_GHKX_4617_MONOMER or MetaCyc_GHKX_588_MONOMER

6. D-Altronate:NAD+ 3-oxidoreductase, EC 1.1.1.57, 1.1.1.58
   H(+) + NADH(2-) + D-Tagaturonate ⇌ D-altronate + NAD(+)  (intracellular)
   Genes: Bcen_6468

7. D-altronate hydro-lyase (2-dehydro-3-deoxy-D-gluconate-forming), EC 4.2.1.7
   H2O + 2-dehydro-3-deoxy-D-gluconate ⇌ D-altronate  (intracellular)
   Genes: Bcen_6467 or MetaCyc_GHKX_6565_MONOMER

8. D-xylose aldose-ketose-isomerase, EC 5.3.1.5
   D-xylose ⇌ D-Xylulose  (intracellular)
   Genes: Bcen_6506

9. UTP:alpha-D-glucose-1-phosphate uridylyltransferase, EC 2.7.7.9
   H(+) + diphosphate(3-) + UDP-D-glucose(2-) ⇌ H(+) + UTP (3-) + alpha-D-glucose 1-phosphate(2-)  (intracellular)
   Genes: Bcen_0958 or Bcen_4390 or MetaCyc_GHKX_4464_MONOMER or MetaCyc_GHKX_983_MONOMER

10. D-mannonate hydro-lyase, EC 4.2.1.8
   H2O + 2-dehydro-3-deoxy-D-gluconate ⇌ D-mannonate  (intracellular)
   Genes: Bcen_3876 or MetaCyc_GHKX_3950_MONOMER

11. 2,5-dioxopentanoate:NADP+ 5-oxidoreductase, EC 1.2.1.-, 1.2.1.26, 1.2.1.3
   H2O + NADP(+) + 2,5-dioxopentanoate ⇌ 2 H(+) + 2-oxoglutarate + NADPH  (intracellular)
   Genes: Bcen_1806 or Bcen_2528 or Bcen_2921 or Bcen_3097 or Bcen_4580 or Bcen_5539 or MetaCyc_GHKX_4033_MONOMER

Genes: Bcen_2569, MetaCyc_GHKX_2623_MONOMER, Bcen_1975, Bcen_1976, Bcen_1995, Bcen_3551, Bcen_5066, Bcen_6505, Bcen_5063, Bcen_6506, Bcen_0958, Bcen_4390, MetaCyc_GHKX_4464_MONOMER, MetaCyc_GHKX_983_MONOMER, Bcen_0572, Bcen_4542, MetaCyc_GHKX_4617_MONOMER, MetaCyc_GHKX_588_MONOMER, Bcen_3876, MetaCyc_GHKX_3950_MONOMER, Bcen_6467, MetaCyc_GHKX_6565_MONOMER, Bcen_6468, Bcen_1806, Bcen_2528, Bcen_2921, Bcen_3097, Bcen_4580, Bcen_5539, MetaCyc_GHKX_4033_MONOMER